Novobiocin biosynthesis in Sulfurimonas autotrophica (strain ATCC BAA-671 / DSM 16294 / JCM 11897 / OK10)
Subsystem of Path2Models BMID000000141804, a genome-scale metabolic model of Sulfurimonas autotrophica (strain ATCC BAA-671 / DSM 16294 / JCM 11897 / OK10). It holds 2 reactions and 4 genes.
The model assigns no subsystems; reactions are grouped by the KEGG pathway of their KEGG reaction, so a group may be only a fragment of its pathway. Arrows are two-way because the pipeline did not curate directions.

reaction | equation | compartment | EC | gene rule | PMID
L-tyrosine:2-oxoglutarate aminotransferase | 2-oxoglutarate + L-tyrosine zwitterion <=> 3-(4-hydroxyphenyl)pyruvate + L-glutamate | intracellular | 2.6.1.1, 2.6.1.5, 2.6.1.57, 2.6.1.9 | Saut_1095 or Saut_1648 | -
Prephenate:NAD+ oxidoreductase(decarboxylating) | prephenate + NAD(+) <=> NADH(2-) + CO(2) + 3-(4-hydroxyphenyl)pyruvate | intracellular | 1.3.1.12, 1.3.1.43, 1.3.1.52 | Saut_0685 or MetaCyc_GH0V_704_MONOMER | -

Genes: Saut_1095, Saut_1648, Saut_0685, MetaCyc_GH0V_704_MONOMER